Metabolic pathways - Amycolatopsis methanolica (part 1 of 10)
KEGG pathway amq01100
Organism: Amycolatopsis methanolica (Prokaryotes > Bacteria > Actinomycetota > Amycolatopsis)
Genes are placed on KEGG's reference pathway by orthology. The organism may not use every step.
Class: Pathway map

[beta-Oxidation (module M00087, complete in this genome)]
(1) Palmitoyl-CoA <=> trans-Hexadec-2-enoyl-CoA. Palmitoyl-CoA + FAD <=> trans-Hexadec-2-enoyl-CoA + FADH2 (R01279, EC 1.3.3.6, 1.3.8.7, 1.3.8.8). Catalysed by acyl-CoA oxidase: AMETH_5874; acyl-CoA dehydrogenase: acd (AMETH_1188), acd (AMETH_1195), acd (AMETH_2034), acd (AMETH_2320), acd (AMETH_3673), acd (AMETH_4023), acd (AMETH_4041), acd (AMETH_5722), acd (AMETH_6194); long-chain-acyl-CoA dehydrogenase: acd (AMETH_3223), AMETH_4556, acd (AMETH_4881).
(2) trans-Hexadec-2-enoyl-CoA <=> (S)-3-Hydroxyhexadecanoyl-CoA. (S)-3-Hydroxyhexadecanoyl-CoA <=> trans-Hexadec-2-enoyl-CoA + H2O (R04738, EC 4.2.1.17). Catalysed by enoyl-CoA hydratase: paaG (AMETH_0503), paaG (AMETH_5522); 3-hydroxyacyl-CoA dehydrogenase / enoyl-CoA hydratase / 3-hydroxybutyryl-CoA epimerase: fadB (AMETH_4554), fadB (AMETH_5716).
(3) (S)-3-Hydroxyhexadecanoyl-CoA <=> 3-Oxopalmitoyl-CoA. (S)-3-Hydroxyhexadecanoyl-CoA + NAD+ <=> 3-Oxopalmitoyl-CoA + NADH + H+ (R04737, EC 1.1.1.35). Catalysed by 3-hydroxyacyl-CoA dehydrogenase / enoyl-CoA hydratase / 3-hydroxybutyryl-CoA epimerase: fadB.
(4) 3-Oxopalmitoyl-CoA <=> Tetradecanoyl-CoA + Acetyl-CoA. Tetradecanoyl-CoA + Acetyl-CoA <=> CoA + 3-Oxopalmitoyl-CoA (R03991, EC 2.3.1.16). Catalysed by acetyl-CoA acyltransferase: fadA (AMETH_4462), atoB (AMETH_4823), fadA (AMETH_1177), fadA (AMETH_2028), fadA (AMETH_3191), fadA (AMETH_4417), fadA (AMETH_4749).
(5) Tetradecanoyl-CoA <=> trans-Tetradec-2-enoyl-CoA. Tetradecanoyl-CoA + FAD <=> trans-Tetradec-2-enoyl-CoA + FADH2 (R03990, EC 1.3.3.6, 1.3.8.7, 1.3.8.8). Catalysed by acyl-CoA oxidase: AMETH_5874; acyl-CoA dehydrogenase: acd; long-chain-acyl-CoA dehydrogenase: acd, AMETH_4556.
(6) trans-Tetradec-2-enoyl-CoA <=> (S)-3-Hydroxytetradecanoyl-CoA. (S)-3-Hydroxytetradecanoyl-CoA <=> trans-Tetradec-2-enoyl-CoA + H2O (R04740, EC 4.2.1.17). Catalysed by enoyl-CoA hydratase: paaG; 3-hydroxyacyl-CoA dehydrogenase / enoyl-CoA hydratase / 3-hydroxybutyryl-CoA epimerase: fadB.
(7) (S)-3-Hydroxytetradecanoyl-CoA <=> 3-Oxotetradecanoyl-CoA. (S)-3-Hydroxytetradecanoyl-CoA + NAD+ <=> 3-Oxotetradecanoyl-CoA + NADH (R04739, EC 1.1.1.35). Catalysed by 3-hydroxyacyl-CoA dehydrogenase / enoyl-CoA hydratase / 3-hydroxybutyryl-CoA epimerase: fadB.
(8) 3-Oxotetradecanoyl-CoA <=> Lauroyl-CoA + Acetyl-CoA. Lauroyl-CoA + Acetyl-CoA <=> CoA + 3-Oxotetradecanoyl-CoA (R03858, EC 2.3.1.16). Catalysed by acetyl-CoA acyltransferase: fadA, atoB.
(9) Lauroyl-CoA <=> 2-trans-Dodecenoyl-CoA. Lauroyl-CoA + FAD <=> 2-trans-Dodecenoyl-CoA + FADH2 (R03857, EC 1.3.3.6, 1.3.8.7, 1.3.8.8). Catalysed by acyl-CoA oxidase: AMETH_5874; acyl-CoA dehydrogenase: acd; long-chain-acyl-CoA dehydrogenase: acd, AMETH_4556.
(10) 2-trans-Dodecenoyl-CoA <=> (S)-3-Hydroxydodecanoyl-CoA. (S)-3-Hydroxydodecanoyl-CoA <=> 2-trans-Dodecenoyl-CoA + H2O (R04170, EC 4.2.1.17). Catalysed by enoyl-CoA hydratase: paaG; 3-hydroxyacyl-CoA dehydrogenase / enoyl-CoA hydratase / 3-hydroxybutyryl-CoA epimerase: fadB.
(11) (S)-3-Hydroxydodecanoyl-CoA <=> 3-Oxododecanoyl-CoA. (S)-3-Hydroxydodecanoyl-CoA + NAD+ <=> 3-Oxododecanoyl-CoA + NADH + H+ (R04741, EC 1.1.1.35). Catalysed by 3-hydroxyacyl-CoA dehydrogenase / enoyl-CoA hydratase / 3-hydroxybutyryl-CoA epimerase: fadB.
(12) 3-Oxododecanoyl-CoA <=> Decanoyl-CoA + Acetyl-CoA. Decanoyl-CoA + Acetyl-CoA <=> CoA + 3-Oxododecanoyl-CoA (R04742, EC 2.3.1.16). Catalysed by acetyl-CoA acyltransferase: fadA, atoB.
(13) Decanoyl-CoA <=> trans-Dec-2-enoyl-CoA. Decanoyl-CoA + FAD <=> trans-Dec-2-enoyl-CoA + FADH2 (R04754, EC 1.3.3.6, 1.3.8.7, 1.3.8.8). Catalysed by acyl-CoA oxidase: AMETH_5874; acyl-CoA dehydrogenase: acd; long-chain-acyl-CoA dehydrogenase: acd, AMETH_4556.
(14) trans-Dec-2-enoyl-CoA <=> (S)-Hydroxydecanoyl-CoA. (S)-Hydroxydecanoyl-CoA <=> trans-Dec-2-enoyl-CoA + H2O (R04744, EC 4.2.1.17). Catalysed by enoyl-CoA hydratase: paaG; 3-hydroxyacyl-CoA dehydrogenase / enoyl-CoA hydratase / 3-hydroxybutyryl-CoA epimerase: fadB.
(15) (S)-Hydroxydecanoyl-CoA <=> 3-Oxodecanoyl-CoA. Reaction R04743. No gene is listed for this step.
(16) 3-Oxodecanoyl-CoA <=> Octanoyl-CoA + Acetyl-CoA. Octanoyl-CoA + Acetyl-CoA <=> CoA + 3-Oxodecanoyl-CoA (R03778, EC 2.3.1.16). Catalysed by acetyl-CoA acyltransferase: fadA, atoB.
(17) Octanoyl-CoA <=> trans-Oct-2-enoyl-CoA. Octanoyl-CoA + FAD <=> trans-Oct-2-enoyl-CoA + FADH2 (R03777, EC 1.3.3.6, 1.3.8.7, 1.3.8.8). Catalysed by acyl-CoA oxidase: AMETH_5874; acyl-CoA dehydrogenase: acd; long-chain-acyl-CoA dehydrogenase: acd, AMETH_4556.
(18) trans-Oct-2-enoyl-CoA <=> (S)-3-Hydroxyoctanoyl-CoA. (S)-3-Hydroxyoctanoyl-CoA <=> trans-Oct-2-enoyl-CoA + H2O (R04746, EC 4.2.1.17). Catalysed by enoyl-CoA hydratase: paaG; 3-hydroxyacyl-CoA dehydrogenase / enoyl-CoA hydratase / 3-hydroxybutyryl-CoA epimerase: fadB.
(19) (S)-3-Hydroxyoctanoyl-CoA <=> 3-Oxooctanoyl-CoA. (S)-3-Hydroxyoctanoyl-CoA + NAD+ <=> 3-Oxooctanoyl-CoA + NADH + H+ (R04745, EC 1.1.1.35). Catalysed by 3-hydroxyacyl-CoA dehydrogenase / enoyl-CoA hydratase / 3-hydroxybutyryl-CoA epimerase: fadB.
(20) 3-Oxooctanoyl-CoA <=> Hexanoyl-CoA + Acetyl-CoA. Hexanoyl-CoA + Acetyl-CoA <=> CoA + 3-Oxooctanoyl-CoA (R04747, EC 2.3.1.16). Catalysed by acetyl-CoA acyltransferase: fadA, atoB.
(21) Hexanoyl-CoA <=> trans-Hex-2-enoyl-CoA. Hexanoyl-CoA + FAD <=> trans-Hex-2-enoyl-CoA + FADH2 (R04751, EC 1.3.3.6, 1.3.8.7, 1.3.8.8). Catalysed by acyl-CoA oxidase: AMETH_5874; acyl-CoA dehydrogenase: acd; long-chain-acyl-CoA dehydrogenase: acd, AMETH_4556.
(22) trans-Hex-2-enoyl-CoA <=> (S)-Hydroxyhexanoyl-CoA. (S)-Hydroxyhexanoyl-CoA <=> trans-Hex-2-enoyl-CoA + H2O (R04749, EC 4.2.1.17). Catalysed by enoyl-CoA hydratase: paaG; 3-hydroxyacyl-CoA dehydrogenase / enoyl-CoA hydratase / 3-hydroxybutyryl-CoA epimerase: fadB.
(23) (S)-Hydroxyhexanoyl-CoA <=> 3-Oxohexanoyl-CoA. (S)-Hydroxyhexanoyl-CoA + NAD+ <=> 3-Oxohexanoyl-CoA + NADH + H+ (R04748, EC 1.1.1.35). Catalysed by 3-hydroxyacyl-CoA dehydrogenase / enoyl-CoA hydratase / 3-hydroxybutyryl-CoA epimerase: fadB.
(24) 3-Oxohexanoyl-CoA <=> Butanoyl-CoA + Acetyl-CoA. Acetyl-CoA + Butanoyl-CoA <=> CoA + 3-Oxohexanoyl-CoA (R01177, EC 2.3.1.16, 2.3.1.9). Catalysed by acetyl-CoA C-acetyltransferase: fadA (AMETH_2792), AMETH_3172, AMETH_3225, fadA (AMETH_3756), fadA, catF (AMETH_4504), atoB (AMETH_4553), atoB (AMETH_4819), atoB, atoB (AMETH_5548), atoB (AMETH_5717), atoB (AMETH_5892), atoB (AMETH_6959); acetyl-CoA acyltransferase: fadA, atoB.
(25) Butanoyl-CoA <=> Crotonoyl-CoA. Butanoyl-CoA + FAD <=> FADH2 + Crotonoyl-CoA (R01175, EC 1.3.3.6, 1.3.8.7). Catalysed by acyl-CoA oxidase: AMETH_5874; acyl-CoA dehydrogenase: acd.
(26) Crotonoyl-CoA <=> (S)-3-Hydroxybutanoyl-CoA. (S)-3-Hydroxybutanoyl-CoA <=> Crotonoyl-CoA + H2O (R03026, EC 4.2.1.17). Catalysed by enoyl-CoA hydratase: paaG; 3-hydroxyacyl-CoA dehydrogenase / enoyl-CoA hydratase / 3-hydroxybutyryl-CoA epimerase: fadB.
(27) (S)-3-Hydroxybutanoyl-CoA <=> Acetoacetyl-CoA. (S)-3-Hydroxybutanoyl-CoA + NAD+ <=> Acetoacetyl-CoA + NADH + H+ (R01975, EC 1.1.1.35). Catalysed by 3-hydroxyacyl-CoA dehydrogenase / enoyl-CoA hydratase / 3-hydroxybutyryl-CoA epimerase: fadB.
(28) Acetoacetyl-CoA <=> Acetyl-CoA. 2 Acetyl-CoA <=> CoA + Acetoacetyl-CoA (R00238, EC 2.3.1.16, 2.3.1.9). Catalysed by acetyl-CoA C-acetyltransferase: fadA, AMETH_3172, AMETH_3225, catF, atoB; acetyl-CoA acyltransferase: fadA, atoB.

[Citrate cycle (TCA cycle, Krebs cycle) (module M00009, complete in this genome)]
(1) Acetyl-CoA + Oxaloacetate <=> Citrate. Citrate + CoA <=> Acetyl-CoA + H2O + Oxaloacetate (R00351, EC 2.3.3.1). Catalysed by citrate synthase: gltA (AMETH_2152), gltA (AMETH_6208), gltA (AMETH_6228).
(2) Citrate <=> Isocitrate. Citrate <=> cis-Aconitate + H2O (R01325, EC 4.2.1.3). Catalysed by aconitate hydratase: acn (AMETH_3020). Then: Isocitrate <=> cis-Aconitate + H2O (R01900, EC 4.2.1.3). Catalysed by aconitate hydratase: acn. Alternatively: Citrate <=> Isocitrate (R01324, EC 4.2.1.3). Catalysed by aconitate hydratase: acn.
(3) Isocitrate <=> 2-Oxoglutarate. Isocitrate + NADP+ <=> Oxalosuccinate + NADPH + H+ (R01899, EC 1.1.1.42). Catalysed by isocitrate dehydrogenase: icd (AMETH_0794). Then: Oxalosuccinate <=> 2-Oxoglutarate + CO2 (R00268, EC 1.1.1.42). Catalysed by isocitrate dehydrogenase: icd. Alternatively: Isocitrate + NADP+ <=> 2-Oxoglutarate + CO2 + NADPH + H+ (R00267, EC 1.1.1.42). Catalysed by isocitrate dehydrogenase: icd.
(4) 2-Oxoglutarate + Enzyme N6-(lipoyl)lysine => [Dihydrolipoyllysine-residue succinyltransferase] S-succinyldihydrolipoyllysine. 2-Oxoglutarate + Thiamin diphosphate <=> 3-Carboxy-1-hydroxypropyl-ThPP + CO2 (R00621, EC 1.2.4.2). Catalysed by multifunctional 2-oxoglutarate metabolism enzyme: kgd (AMETH_5760). Then: 3-Carboxy-1-hydroxypropyl-ThPP + Enzyme N6-(lipoyl)lysine <=> [Dihydrolipoyllysine-residue succinyltransferase] S-succinyldihydrolipoyllysine + Thiamin diphosphate (R03316, EC 1.2.4.2). Catalysed by multifunctional 2-oxoglutarate metabolism enzyme: kgd. Alternatively: 2-Oxoglutarate + Enzyme N6-(lipoyl)lysine <=> [Dihydrolipoyllysine-residue succinyltransferase] S-succinyldihydrolipoyllysine + CO2 (R01700, EC 1.2.4.2). Catalysed by multifunctional 2-oxoglutarate metabolism enzyme: kgd.
(5) [Dihydrolipoyllysine-residue succinyltransferase] S-succinyldihydrolipoyllysine => Succinyl-CoA + Enzyme N6-(dihydrolipoyl)lysine. Succinyl-CoA + Enzyme N6-(dihydrolipoyl)lysine <=> CoA + [Dihydrolipoyllysine-residue succinyltransferase] S-succinyldihydrolipoyllysine (R02570, EC 2.3.1.61). Catalysed by multifunctional 2-oxoglutarate metabolism enzyme: kgd.
(6) Enzyme N6-(dihydrolipoyl)lysine <=> Enzyme N6-(lipoyl)lysine. Enzyme N6-(dihydrolipoyl)lysine + NAD+ <=> Enzyme N6-(lipoyl)lysine + NADH + H+ (R07618, EC 1.8.1.4). Catalysed by dihydrolipoyl dehydrogenase: pdhD (AMETH_5142), pdhD (AMETH_5332).
Alternative to steps 4-5: 2-Oxoglutarate <=> Succinyl-CoA. 2 Reduced ferredoxin + Succinyl-CoA + CO2 + 2 H+ <=> 2 Oxidized ferredoxin + 2-Oxoglutarate + CoA (R01197, EC 1.2.7.11, 1.2.7.3). Catalysed by 2-oxoglutarate/2-oxoacid ferredoxin oxidoreductase subunit alpha: korA (AMETH_0502); 2-oxoglutarate/2-oxoacid ferredoxin oxidoreductase subunit beta: korB (AMETH_0501).
(7) Succinyl-CoA <=> Succinate. ATP + Succinate + CoA <=> ADP + Orthophosphate + Succinyl-CoA (R00405, EC 6.2.1.5). Catalysed by succinyl-CoA synthetase alpha subunit: sucD (AMETH_0767); succinyl-CoA synthetase beta subunit: sucC (AMETH_0766).
(8) Succinate <=> Fumarate. Quinone + Succinate <=> Hydroquinone + Fumarate (R02164, EC 1.3.5.1). Catalysed by succinate dehydrogenase flavoprotein subunit: sdhA (AMETH_0810), sdhA (AMETH_4770), sdhA (AMETH_5012); succinate dehydrogenase iron-sulfur subunit: sdhB (AMETH_0809), sdhB (AMETH_4771), sdhB (AMETH_5011); succinate dehydrogenase cytochrome b subunit: sdhC (AMETH_0812), sdhC (AMETH_4769); succinate dehydrogenase membrane anchor subunit: sdhD (AMETH_0811).
(9) Fumarate <=> (S)-Malate. (S)-Malate <=> Fumarate + H2O (R01082, EC 4.2.1.2). Catalysed by fumarate hydratase, class I: fumB (AMETH_4807); fumarate hydratase, class II: fumC (AMETH_5855).
(10) (S)-Malate <=> Oxaloacetate. (S)-Malate + NAD+ <=> Oxaloacetate + NADH + H+ (R00342, EC 1.1.1.37). Catalysed by malate dehydrogenase: mdh (AMETH_3421).

[Pentose phosphate pathway (Pentose phosphate cycle) (module M00004, complete in this genome)]
(1) beta-D-Glucose 6-phosphate <=> D-Glucono-1,5-lactone 6-phosphate. beta-D-Glucose 6-phosphate + NADP+ <=> D-Glucono-1,5-lactone 6-phosphate + NADPH + H+ (R02736, EC 1.1.1.363, 1.1.1.49). Catalysed by glucose-6-phosphate 1-dehydrogenase: zwf (AMETH_4095). Alternatively: beta-D-Glucose 6-phosphate + NAD+ <=> D-Glucono-1,5-lactone 6-phosphate + NADH + H+ (R10907, EC 1.1.1.363). Catalysed by glucose-6-phosphate 1-dehydrogenase: zwf.
(2) D-Glucono-1,5-lactone 6-phosphate <=> 6-Phospho-D-gluconate. D-Glucono-1,5-lactone 6-phosphate + H2O <=> 6-Phospho-D-gluconate (R02035, EC 3.1.1.31). Catalysed by 6-phosphogluconolactonase: pgl (AMETH_4097).
(3) 6-Phospho-D-gluconate <=> D-Ribulose 5-phosphate. 6-Phospho-D-gluconate + NADP+ <=> D-Ribulose 5-phosphate + CO2 + NADPH + H+ (R01528, EC 1.1.1.44). Catalysed by 6-phosphogluconate dehydrogenase: gnd (AMETH_0006). Alternatively: 6-Phospho-D-gluconate + NAD+ <=> D-Ribulose 5-phosphate + CO2 + NADH + H+ (R10221, EC 1.1.1.343). Catalysed by 6-phosphogluconate dehydrogenase: gnd.
(4) D-Ribulose 5-phosphate <=> D-Xylulose 5-phosphate (R01529, EC 5.1.3.1). Catalysed by ribulose-phosphate 3-epimerase: rpe (AMETH_4130), rpe (AMETH_4520).
(5) From the product of step 3: D-Ribulose 5-phosphate <=> D-Ribose 5-phosphate. D-Ribose 5-phosphate <=> D-Ribulose 5-phosphate (R01056, EC 5.3.1.6). Catalysed by ribose 5-phosphate isomerase B: rpiB (AMETH_1699), AMETH_2243, rpi (AMETH_4529), AMETH_6524.
(6) D-Ribose 5-phosphate + D-Xylulose 5-phosphate <=> Sedoheptulose 7-phosphate + D-Glyceraldehyde 3-phosphate. Sedoheptulose 7-phosphate + D-Glyceraldehyde 3-phosphate <=> D-Ribose 5-phosphate + D-Xylulose 5-phosphate (R01641, EC 2.2.1.1). Catalysed by transketolase: AMETH_2245, tktA2 (AMETH_2246), tktA (AMETH_4092), tkt (AMETH_4518), AMETH_5083, AMETH_5085.
(7) Sedoheptulose 7-phosphate + D-Glyceraldehyde 3-phosphate <=> D-Erythrose 4-phosphate + D-Fructose 6-phosphate (R08575, EC 2.2.1.2). Catalysed by transaldolase: talA (AMETH_4093).
(8) D-Erythrose 4-phosphate + D-Xylulose 5-phosphate <=> D-Fructose 6-phosphate + D-Glyceraldehyde 3-phosphate. D-Fructose 6-phosphate + D-Glyceraldehyde 3-phosphate <=> D-Erythrose 4-phosphate + D-Xylulose 5-phosphate (R01067, EC 2.2.1.1). Catalysed by transketolase: AMETH_2245, tktA2, tktA, tkt, AMETH_5083, AMETH_5085.
(9) D-Fructose 6-phosphate <=> alpha-D-Glucose 6-phosphate. alpha-D-Glucose 6-phosphate <=> D-Fructose 6-phosphate (R13199, EC 5.3.1.9). Catalysed by glucose-6-phosphate isomerase: pgi (AMETH_4094).
(10) alpha-D-Glucose 6-phosphate <=> beta-D-Glucose 6-phosphate (R02739, EC 5.3.1.9). Catalysed by glucose-6-phosphate isomerase: pgi.

[Valine/isoleucine biosynthesis, pyruvate => valine / 2-oxobutanoate => isoleucine (module M00019, complete in this genome)]
(1) Pyruvate <=> (S)-2-Acetolactate. (S)-2-Acetolactate + CO2 <=> 2 Pyruvate (R00226, EC 2.2.1.6). Catalysed by acetolactate synthase I/II/III large subunit: ilvB (AMETH_1506), ilvB (AMETH_5715), AMETH_6710; acetolactate synthase I/III small subunit: ilvH (AMETH_1507).
(2) (S)-2-Acetolactate <=> 3-Hydroxy-3-methyl-2-oxobutanoic acid (R05071, EC 1.1.1.86). Catalysed by ketol-acid reductoisomerase: ilvC (AMETH_1508), ilvC (AMETH_4693).
(3) 3-Hydroxy-3-methyl-2-oxobutanoic acid => (R)-2,3-Dihydroxy-3-methylbutanoate. (R)-2,3-Dihydroxy-3-methylbutanoate + NADP+ <=> 3-Hydroxy-3-methyl-2-oxobutanoic acid + NADPH + H+ (R04440, EC 1.1.1.86). Catalysed by ketol-acid reductoisomerase: ilvC.
Alternative to steps 2-3: (S)-2-Acetolactate => (R)-2,3-Dihydroxy-3-methylbutanoate. (R)-2,3-Dihydroxy-3-methylbutanoate + NADP+ <=> (S)-2-Acetolactate + NADPH + H+ (R04439, EC 1.1.1.86). Catalysed by ketol-acid reductoisomerase: ilvC.
(4) (R)-2,3-Dihydroxy-3-methylbutanoate <=> 3-Methyl-2-oxobutanoic acid. (R)-2,3-Dihydroxy-3-methylbutanoate <=> 3-Methyl-2-oxobutanoic acid + H2O (R04441, EC 4.2.1.9). Catalysed by dihydroxy-acid dehydratase: ilvD (AMETH_1499), ilvD (AMETH_3679), ilvD (AMETH_3907), ilvD (AMETH_6481).
(5) 3-Methyl-2-oxobutanoic acid <=> L-Valine. L-Valine + 2-Oxoglutarate <=> 3-Methyl-2-oxobutanoic acid + L-Glutamate (R01214, EC 2.6.1.42). Catalysed by branched-chain amino acid aminotransferase: ilvE (AMETH_5138).
(6) New starting compound: 2-Oxobutanoate <=> (S)-2-Aceto-2-hydroxybutanoate. Pyruvate + 2-Oxobutanoate <=> (S)-2-Aceto-2-hydroxybutanoate + CO2 (R08648, EC 2.2.1.6). Catalysed by acetolactate synthase I/II/III large subunit: ilvB, AMETH_6710; acetolactate synthase I/III small subunit: ilvH.
(7) (S)-2-Aceto-2-hydroxybutanoate <=> (R)-3-Hydroxy-3-methyl-2-oxopentanoate (R05069, EC 1.1.1.86). Catalysed by ketol-acid reductoisomerase: ilvC.
(8) (R)-3-Hydroxy-3-methyl-2-oxopentanoate => (R)-2,3-Dihydroxy-3-methylpentanoate. (R)-2,3-Dihydroxy-3-methylpentanoate + NADP+ <=> (R)-3-Hydroxy-3-methyl-2-oxopentanoate + NADPH + H+ (R05068, EC 1.1.1.86). Catalysed by ketol-acid reductoisomerase: ilvC.
(9) (R)-2,3-Dihydroxy-3-methylpentanoate <=> (S)-3-Methyl-2-oxopentanoic acid. (R)-2,3-Dihydroxy-3-methylpentanoate <=> (S)-3-Methyl-2-oxopentanoic acid + H2O (R05070, EC 4.2.1.9). Catalysed by dihydroxy-acid dehydratase: ilvD.
(10) (S)-3-Methyl-2-oxopentanoic acid <=> L-Isoleucine. L-Isoleucine + 2-Oxoglutarate <=> (S)-3-Methyl-2-oxopentanoic acid + L-Glutamate (R02199, EC 2.6.1.42). Catalysed by branched-chain amino acid aminotransferase: ilvE.

[De novo purine biosynthesis, PRPP + glutamine => IMP (module M00048, complete in this genome)]
(1) 5-Phospho-alpha-D-ribose 1-diphosphate + L-Glutamine <=> 5-Phosphoribosylamine. 5-Phosphoribosylamine + Diphosphate + L-Glutamate <=> L-Glutamine + 5-Phospho-alpha-D-ribose 1-diphosphate + H2O (R01072, EC 2.4.2.14). Catalysed by amidophosphoribosyltransferase: purF (AMETH_6898).
(2) 5-Phosphoribosylamine <=> 5'-Phosphoribosylglycinamide. ATP + 5-Phosphoribosylamine + Glycine <=> ADP + Orthophosphate + 5'-Phosphoribosylglycinamide (R04144, EC 6.3.4.13). Catalysed by phosphoribosylamine---glycine ligase: purD (AMETH_6854).
(3) 5'-Phosphoribosylglycinamide <=> 5'-Phosphoribosyl-N-formylglycinamide. 10-Formyltetrahydrofolate + 5'-Phosphoribosylglycinamide <=> Tetrahydrofolate + 5'-Phosphoribosyl-N-formylglycinamide (R04325, EC 2.1.2.2). Catalysed by phosphoribosylglycinamide formyltransferase 1: purN (AMETH_0770).
(4) 5'-Phosphoribosyl-N-formylglycinamide <=> 2-(Formamido)-N1-(5'-phosphoribosyl)acetamidine. ATP + 5'-Phosphoribosyl-N-formylglycinamide + L-Glutamine + H2O <=> ADP + Orthophosphate + 2-(Formamido)-N1-(5'-phosphoribosyl)acetamidine + L-Glutamate (R04463, EC 6.3.5.3). Catalysed by phosphoribosylformylglycinamidine synthase subunit PurS: purS (AMETH_6881); phosphoribosylformylglycinamidine synthase subunit PurQ / glutaminase: purL (AMETH_6882); phosphoribosylformylglycinamidine synthase subunit PurL: purL (AMETH_6885).
(5) 2-(Formamido)-N1-(5'-phosphoribosyl)acetamidine <=> Aminoimidazole ribotide. ATP + 2-(Formamido)-N1-(5'-phosphoribosyl)acetamidine <=> ADP + Orthophosphate + Aminoimidazole ribotide (R04208, EC 6.3.3.1). Catalysed by phosphoribosylformylglycinamidine cyclo-ligase: purM (AMETH_6899).
(6) Aminoimidazole ribotide <=> 5-Carboxyamino-1-(5-phospho-D-ribosyl)imidazole. ATP + Aminoimidazole ribotide + HCO3- <=> ADP + Orthophosphate + 5-Carboxyamino-1-(5-phospho-D-ribosyl)imidazole (R07404, EC 6.3.4.18). Catalysed by 5-(carboxyamino)imidazole ribonucleotide synthase: purK (AMETH_0905).
(7) 5-Carboxyamino-1-(5-phospho-D-ribosyl)imidazole <=> 1-(5-Phospho-D-ribosyl)-5-amino-4-imidazolecarboxylate (R07405, EC 5.4.99.18). Catalysed by 5-(carboxyamino)imidazole ribonucleotide mutase: purE (AMETH_0906).
(8) 1-(5-Phospho-D-ribosyl)-5-amino-4-imidazolecarboxylate <=> 1-(5'-Phosphoribosyl)-5-amino-4-(N-succinocarboxamide)-imidazole. ATP + 1-(5-Phospho-D-ribosyl)-5-amino-4-imidazolecarboxylate + L-Aspartate <=> ADP + Orthophosphate + 1-(5'-Phosphoribosyl)-5-amino-4-(N-succinocarboxamide)-imidazole (R04591, EC 6.3.2.6). Catalysed by phosphoribosylaminoimidazole-succinocarboxamide synthase: purC (AMETH_6170).
(9) 1-(5'-Phosphoribosyl)-5-amino-4-(N-succinocarboxamide)-imidazole <=> 1-(5'-Phosphoribosyl)-5-amino-4-imidazolecarboxamide. 1-(5'-Phosphoribosyl)-5-amino-4-(N-succinocarboxamide)-imidazole <=> Fumarate + 1-(5'-Phosphoribosyl)-5-amino-4-imidazolecarboxamide (R04559, EC 4.3.2.2). Catalysed by adenylosuccinate lyase: purB (AMETH_6868).
(10) 1-(5'-Phosphoribosyl)-5-amino-4-imidazolecarboxamide <=> 1-(5'-Phosphoribosyl)-5-formamido-4-imidazolecarboxamide. 10-Formyltetrahydrofolate + 1-(5'-Phosphoribosyl)-5-amino-4-imidazolecarboxamide <=> Tetrahydrofolate + 1-(5'-Phosphoribosyl)-5-formamido-4-imidazolecarboxamide (R04560, EC 2.1.2.3). Catalysed by phosphoribosylaminoimidazolecarboxamide formyltransferase / IMP cyclohydrolase: purH (AMETH_0771).
(11) 1-(5'-Phosphoribosyl)-5-formamido-4-imidazolecarboxamide <=> IMP. IMP + H2O <=> 1-(5'-Phosphoribosyl)-5-formamido-4-imidazolecarboxamide (R01127, EC 3.5.4.10). Catalysed by phosphoribosylaminoimidazolecarboxamide formyltransferase / IMP cyclohydrolase: purH.

[Glycolysis (Embden-Meyerhof pathway), glucose => pyruvate (module M00001, complete in this genome)]
(1) alpha-D-Glucose <=> alpha-D-Glucose 6-phosphate. ATP + alpha-D-Glucose <=> ADP + alpha-D-Glucose 6-phosphate (R01786, EC 2.7.1.2). Catalysed by glucokinase: glk (AMETH_4940), nagC4 (AMETH_6119), nagC4 (AMETH_6128). Alternatively: Polyphosphate + alpha-D-Glucose <=> Polyphosphate + alpha-D-Glucose 6-phosphate (R02189, EC 2.7.1.63). Catalysed by polyphosphate glucokinase: ppgK (AMETH_4787).
(2) alpha-D-Glucose 6-phosphate <=> D-Fructose 6-phosphate. Reaction R13199 (pgi), as in step 9 of module M00004.
(3) D-Fructose 6-phosphate <=> D-Fructose 1,6-bisphosphate. ATP + D-Fructose 6-phosphate <=> ADP + D-Fructose 1,6-bisphosphate (R00756, EC 2.7.1.11). Catalysed by 6-phosphofructokinase 1: pfk (AMETH_4515); ATP-dependent phosphofructokinase / diphosphate-dependent phosphofructokinase: pfk (AMETH_4897).
(4) D-Fructose 1,6-bisphosphate <=> Glycerone phosphate + D-Glyceraldehyde 3-phosphate (R01068, EC 4.1.2.13). Catalysed by fructose-bisphosphate aldolase, class I: AMETH_4531; fructose-bisphosphate aldolase, class II: fbaA (AMETH_6121), fbaA (AMETH_6838).
(5) Glycerone phosphate <=> D-Glyceraldehyde 3-phosphate. D-Glyceraldehyde 3-phosphate <=> Glycerone phosphate (R01015, EC 5.3.1.1). Catalysed by triosephosphate isomerase (TIM): tpiA (AMETH_4102).
(6) D-Glyceraldehyde 3-phosphate <=> 3-Phospho-D-glyceroyl phosphate. D-Glyceraldehyde 3-phosphate + Orthophosphate + NAD+ <=> 3-Phospho-D-glyceroyl phosphate + NADH + H+ (R01061, EC 1.2.1.12). Catalysed by glyceraldehyde 3-phosphate dehydrogenase (phosphorylating): gapA (AMETH_4104).
(7) 3-Phospho-D-glyceroyl phosphate <=> 3-Phospho-D-glycerate. ATP + 3-Phospho-D-glycerate <=> ADP + 3-Phospho-D-glyceroyl phosphate (R01512, EC 2.7.2.3). Catalysed by phosphoglycerate kinase: pgk (AMETH_4103).
(8) 3-Phospho-D-glycerate <=> 2-Phospho-D-glycerate. 2-Phospho-D-glycerate <=> 3-Phospho-D-glycerate (R01518, EC 5.4.2.11). Catalysed by 2,3-bisphosphoglycerate-dependent phosphoglycerate mutase: gpmA (AMETH_0423).
(9) 2-Phospho-D-glycerate <=> Phosphoenolpyruvate. 2-Phospho-D-glycerate <=> Phosphoenolpyruvate + H2O (R00658, EC 4.2.1.11). Catalysed by enolase 1/2/3: eno (AMETH_5941).
(10) Phosphoenolpyruvate <=> Pyruvate. ATP + Pyruvate <=> ADP + Phosphoenolpyruvate (R00200, EC 2.7.1.40). Catalysed by pyruvate kinase: pyk (AMETH_4892).

[Catechol meta-cleavage, catechol => acetyl-CoA / 4-methylcatechol => propanoyl-CoA (module M00569, complete in this genome)]
(1) Catechol <=> 2-Hydroxymuconate semialdehyde. Catechol + Oxygen <=> 2-Hydroxymuconate semialdehyde (R00816, EC 1.13.11.2). Catalysed by catechol 2,3-dioxygenase: AMETH_1853.
(2) 2-Hydroxymuconate semialdehyde <=> 2-Hydroxymuconate. Reaction R02762. No gene is listed for this step.
(3) 2-Hydroxymuconate <=> gamma-Oxalocrotonate (R03966, EC 5.3.2.6). Catalysed by 4-oxalocrotonate tautomerase: AMETH_2238.
(4) gamma-Oxalocrotonate <=> 2-Hydroxy-2,4-pentadienoate. gamma-Oxalocrotonate <=> 2-Hydroxy-2,4-pentadienoate + CO2 (R02602, EC 4.1.1.77). Catalysed by 2-oxo-3-hexenedioate decarboxylase: AMETH_5437.
Alternative to steps 2-4: 2-Hydroxymuconate semialdehyde <=> 2-Hydroxy-2,4-pentadienoate. 2-Hydroxy-2,4-pentadienoate + Formate <=> 2-Hydroxymuconate semialdehyde + H2O (R02604, EC 3.7.1.9). Catalysed by 2-hydroxymuconate-semialdehyde hydrolase: mhpC (AMETH_2411).
(5) 2-Hydroxy-2,4-pentadienoate <=> 4-Hydroxy-2-oxopentanoate. 2-Hydroxy-2,4-pentadienoate + H2O <=> 4-Hydroxy-2-oxopentanoate (R02601, EC 4.2.1.80). Catalysed by 2-keto-4-pentenoate hydratase: AMETH_5436.
(6) 4-Hydroxy-2-oxopentanoate <=> Pyruvate + Acetaldehyde. Acetaldehyde + Pyruvate <=> 4-Hydroxy-2-oxopentanoate (R00750, EC 4.1.3.39). Catalysed by 4-hydroxy 2-oxovalerate aldolase: mhpE (AMETH_2976).
(7) Acetaldehyde <=> Acetyl-CoA. Acetaldehyde + CoA + NAD+ <=> Acetyl-CoA + NADH + H+ (R00228, EC 1.2.1.10). Catalysed by acetaldehyde dehydrogenase: mhpF (AMETH_2975).
(8) New starting compound: 4-Methylcatechol <=> 2-Hydroxy-5-methyl-cis,cis-muconic semialdehyde. 4-Methylcatechol + Oxygen <=> 2-Hydroxy-5-methyl-cis,cis-muconic semialdehyde (R05295, EC 1.13.11.2). Catalysed by catechol 2,3-dioxygenase: AMETH_1853.
(9) 2-Hydroxy-5-methyl-cis,cis-muconic semialdehyde <=> 2-Hydroxy-5-methyl-cis,cis-muconate. Reaction R05353. No gene is listed for this step.
(10) 2-Hydroxy-5-methyl-cis,cis-muconate <=> 2-Oxo-5-methyl-cis-muconate (R05389, EC 5.3.2.6). Catalysed by 4-oxalocrotonate tautomerase: AMETH_2238.
(11) 2-Oxo-5-methyl-cis-muconate <=> 2-Hydroxy-cis-hex-2,4-dienoate. 2-Oxo-5-methyl-cis-muconate <=> 2-Hydroxy-cis-hex-2,4-dienoate + CO2 (R05374, EC 4.1.1.77). Catalysed by 2-oxo-3-hexenedioate decarboxylase: AMETH_5437.
Alternative to steps 9-11: 2-Hydroxy-5-methyl-cis,cis-muconic semialdehyde <=> 2-Hydroxy-cis-hex-2,4-dienoate. 2-Hydroxy-5-methyl-cis,cis-muconic semialdehyde + H2O <=> Formate + 2-Hydroxy-cis-hex-2,4-dienoate (R05865, EC 3.7.1.9). Catalysed by 2-hydroxymuconate-semialdehyde hydrolase: mhpC.
(12) 2-Hydroxy-cis-hex-2,4-dienoate <=> 4-Hydroxy-2-oxohexanoic acid. Reaction R05864. No gene is listed for this step.
(13) 4-Hydroxy-2-oxohexanoic acid <=> Pyruvate + Propanal. Reaction R05298. No gene is listed for this step.
(14) Propanal <=> Propanoyl-CoA. Reaction R09097. No gene is listed for this step.

[Histidine biosynthesis, PRPP => histidine (module M00026, complete in this genome)]
(1) 5-Phospho-alpha-D-ribose 1-diphosphate <=> 1-(5-Phospho-D-ribosyl)-ATP. 1-(5-Phospho-D-ribosyl)-ATP + Diphosphate <=> ATP + 5-Phospho-alpha-D-ribose 1-diphosphate (R01071, EC 2.4.2.17). Catalysed by ATP phosphoribosyltransferase: hisG (AMETH_3559).
(2) 1-(5-Phospho-D-ribosyl)-ATP <=> Phosphoribosyl-AMP. 1-(5-Phospho-D-ribosyl)-ATP + H2O <=> Phosphoribosyl-AMP + Diphosphate (R04035, EC 3.6.1.31). Catalysed by phosphoribosyl-ATP pyrophosphohydrolase: hisE (AMETH_3560).
(3) Phosphoribosyl-AMP <=> 5-(5-Phospho-D-ribosylaminoformimino)-1-(5-phosphoribosyl)-imidazole-4-carboxamide. Phosphoribosyl-AMP + H2O <=> 5-(5-Phospho-D-ribosylaminoformimino)-1-(5-phosphoribosyl)-imidazole-4-carboxamide (R04037, EC 3.5.4.19). Catalysed by phosphoribosyl-AMP cyclohydrolase: hisI (AMETH_5076).
(4) 5-(5-Phospho-D-ribosylaminoformimino)-1-(5-phosphoribosyl)-imidazole-4-carboxamide <=> N-(5'-Phospho-D-1'-ribulosylformimino)-5-amino-1-(5''-phospho-D-ribosyl)-4-imidazolecarboxamide (R04640, EC 5.3.1.16). Catalysed by phosphoribosyl isomerase A: hisA (AMETH_5080).
(5) N-(5'-Phospho-D-1'-ribulosylformimino)-5-amino-1-(5''-phospho-D-ribosyl)-4-imidazolecarboxamide <=> D-erythro-1-(Imidazol-4-yl)glycerol 3-phosphate. N-(5'-Phospho-D-1'-ribulosylformimino)-5-amino-1-(5''-phospho-D-ribosyl)-4-imidazolecarboxamide + L-Glutamine <=> D-erythro-1-(Imidazol-4-yl)glycerol 3-phosphate + 1-(5'-Phosphoribosyl)-5-amino-4-imidazolecarboxamide + L-Glutamate (R04558, EC 4.3.2.10). Catalysed by imidazole glycerol-phosphate synthase subunit HisF: hisF (AMETH_5077); imidazole glycerol-phosphate synthase subunit HisH: hisH (AMETH_5081).
(6) D-erythro-1-(Imidazol-4-yl)glycerol 3-phosphate <=> 3-(Imidazol-4-yl)-2-oxopropyl phosphate. D-erythro-1-(Imidazol-4-yl)glycerol 3-phosphate <=> 3-(Imidazol-4-yl)-2-oxopropyl phosphate + H2O (R03457, EC 4.2.1.19). Catalysed by imidazoleglycerol-phosphate dehydratase: hisB (AMETH_5093).
(7) 3-(Imidazol-4-yl)-2-oxopropyl phosphate <=> L-Histidinol phosphate. L-Histidinol phosphate + 2-Oxoglutarate <=> 3-(Imidazol-4-yl)-2-oxopropyl phosphate + L-Glutamate (R03243, EC 2.6.1.9). Catalysed by histidinol-phosphate aminotransferase: hisC (AMETH_0287), hisC (AMETH_5094), hisC (AMETH_5454).
(8) L-Histidinol phosphate <=> L-Histidinol. L-Histidinol phosphate + H2O <=> L-Histidinol + Orthophosphate (R03013, EC 3.1.3.15). Catalysed by histidinol-phosphatase: suhB (AMETH_0897).
(9) L-Histidinol <=> L-Histidinal. L-Histidinol + NAD+ <=> L-Histidinal + NADH + H+ (R03012, EC 1.1.1.23). Catalysed by histidinol dehydrogenase: hisD (AMETH_5095).
